AGORA2 Bacteroides caccae ATCC 43185: Lipopolysaccharide biosynthesis
Organism: Bacteroides caccae ATCC 43185
30 reactions and 11 genes.

1. 3-deoxy-D-manno-octulosonic-acid 8-phosphate synthease, reversible (KDOPSr), EC 2.5.1.55
   D-Arabinose 5-phosphate + H2O + Phosphoenolpyruvate <-> 3-Deoxy-D-manno-octulosonate 8-phosphate + phosphate  (cytosol)
   Genes: 411901.7.peg.1788

2. 3-deoxy-manno-octulosonate-8-phosphatase (KDOPP), EC 3.1.3.45
   H2O + 3-Deoxy-D-manno-octulosonate 8-phosphate -> 3-Deoxy-D-manno-2-octulosonate + phosphate  (cytosol)
   Genes: 411901.7.peg.2612

3. 3-deoxy-manno-octulosonate cytidylyltransferase (KDOCT2), EC 2.7.7.38
   CTP + 3-Deoxy-D-manno-2-octulosonate -> CMP-3-deoxy-D-manno-octulosonate + Diphosphate  (cytosol)
   Genes: 411901.7.peg.642

4. 3-deoxy-D-manno-octulosonic acid transferase (CDOSKT), EC 2.4.99.13
   CMP-3-deoxy-D-manno-octulosonate + KDO-lipid IV(A) <-> CMP + H+ + KDO(2)-lipid IV(A)  (cytosol)
   Genes: 411901.7.peg.170

5. Endotoxin Synthesis (lauroyl transferase) (EDTXS1), EC 2.3.1.-
   Dodecanoyl-ACP (n-C12:0ACP) + KDO(2)-lipid IV(A) -> acyl carrier protein + KDO(2)-lipid IV(A) with laurate  (cytosol)
   Genes: 411901.7.peg.2853

6. Endotoxin Synthesis (myristoyl transferase) (EDTXS2), EC 2.3.1.-
   KDO(2)-lipid IV(A) with laurate + Myristoyl-ACP (n-C14:0ACP) -> acyl carrier protein + KDO(2)-lipid (A)  (cytosol)

7. heptosyltransferase I (LPS core synthesis) (HEPT1), EC 2.4.1.-
   ADP-L-glycero-D-manno-heptose + KDO(2)-lipid (A) -> ADP + H+ + heptosyl-kdo2-lipidA  (cytosol)

8. heptosyltransferase II (LPS core synthesis) (HEPT2), EC 2.4.1.-
   ADP-L-glycero-D-manno-heptose + heptosyl-kdo2-lipidA -> ADP + H+ + heptosyl-heptosyl-kdo2-lipidA  (cytosol)

9. LPS heptose kinase I (LPS core synthesis) (HEPK1), EC 2.7.1.166
   ATP + heptosyl-heptosyl-kdo2-lipidA -> ADP + H+ + phospho-heptosyl-heptosyl-kdo2-lipidA  (cytosol)

10. heptosyltransferase III (LPS core synthesis) (HEPT3), EC 2.4.1.-
   ADP-L-glycero-D-manno-heptose + phospho-heptosyl-heptosyl-kdo2-lipidA -> ADP + H+ + heptosyl-phospho-heptosyl-heptosyl-kdo2-lipidA  (cytosol)

11. LPS heptose kinase II (LPS core synthesis) (HEPK2), EC 2.7.1.167
   ATP + heptosyl-phospho-heptosyl-heptosyl-kdo2-lipidA -> ADP + H+ + phospho-heptosyl-phospho-heptosyl-heptosyl-kdo2-lipidA  (cytosol)

12. 3-deoxy-D-manno-octulosonic acid transferase III (LPS core biosynthesis) (MOAT3C), EC 2.4.99.12
   CMP-3-deoxy-D-manno-octulosonate + phospho-heptosyl-phospho-heptosyl-heptosyl-kdo2-lipidA -> CMP + H+ + kdo-phospho-heptosyl-phospho-heptosyl-heptosyl-kdo2-lipidA  (cytosol)

13. rhamnosyltransferase I (LPS core biosynthesis) (RHAT1), EC 2.4.1.-
   dTDP-L-rhamnose + kdo-phospho-heptosyl-phospho-heptosyl-heptosyl-kdo2-lipidA -> dTDP + H+ + inner core oligosaccharide lipid A (E coli)  (cytosol)

14. glucosyltransferase I (LPS core synthesis) (GLCTR1), EC 2.4.1.-
   inner core oligosaccharide lipid A (E coli) + UDPglucose -> glucosyl-inner core oligosaccharide lipid A + H+ + UDP  (cytosol)

15. galactosyltransferase I (LPS core synthesis) (GALT1), EC 2.4.1.-
   glucosyl-inner core oligosaccharide lipid A + UDPglucose -> galactosyl-glucosyl-inner core oligosaccharide lipid A + H+ + UDP  (cytosol)

16. glucosyltransferase II (LPS core synthesis) (GLCTR2), EC 2.4.1.-
   galactosyl-glucosyl-inner core oligosaccharide lipid A + UDPglucose -> glucosyl-galactosyl-glucosyl-inner core oligosaccharide lipid A + H+ + UDP  (cytosol)

17. glucosyltransferase III (LPS core synthesis) (GLCTR3), EC 2.4.1.-
   glucosyl-galactosyl-glucosyl-inner core oligosaccharide lipid A + UDPglucose -> glucosyl-glucosyl-galactosyl-glucosyl-inner core oligosaccharide lipid A + H+ + UDP  (cytosol)

18. heptosyltransferase IV (LPS core synthesis) (HEPT4), EC 2.4.1.56
   ADP-L-glycero-D-manno-heptose + glucosyl-glucosyl-galactosyl-glucosyl-inner core oligosaccharide lipid A -> ADP + core oligosaccharide lipid A + H+  (cytosol)

19. 3-deoxy-D-manno-octulosonic acid transferase (MOAT), EC 2.4.99.12
   CMP-3-deoxy-D-manno-octulosonate + 2,3,23-Tetrakis(beta-hydroxymyristoyl)-D-glucosaminyl-1,6-beta-D-glucosamine 1,4-bisphosphate -> CMP + H+ + KDO-lipid IV(A)  (cytosol)
   Genes: 411901.7.peg.170

20. sedoheptulose 7-phosphate isomerase (reversible) (S7PIr), EC 5.3.1.-
   Sedoheptulose 7-phosphate <-> D-Glycero-D-manno-heptose 7-phosphate  (cytosol)

21. D-glycero-D-manno-heptose 7-phosphate kinase (GMHEPK), EC 2.7.1.167, 2.7.7.70
   ATP + D-Glycero-D-manno-heptose 7-phosphate -> ADP + D-Glycero-D-manno-heptose 1,7-bisphosphate + H+  (cytosol)

22. D-glycero-D-manno-heptose 1,7-bisphosphate phosphatase (GMHEPPA), EC 3.1.3.82, 3.1.3.83
   D-Glycero-D-manno-heptose 1,7-bisphosphate + H2O -> D-Glycero-D-manno-heptose 1-phosphate + phosphate  (cytosol)

23. D-glycero-D-manno-hepose 1-phosphate adenyltransferase (GMHEPAT), EC 2.7.1.167, 2.7.7.70
   ATP + D-Glycero-D-manno-heptose 1-phosphate + H+ -> ADP-D-glycero-D-manno-heptose + Diphosphate  (cytosol)

24. ADP-D-glycero-D-manno-heptose epimerase (AGMHE), EC 5.1.3.20
   ADP-D-glycero-D-manno-heptose -> ADP-L-glycero-D-manno-heptose  (cytosol)

25. dTDP-4-dehydrorhamnose reductase, reversible (TDPDRRr), EC 1.1.1.133
   dTDP-4-dehydro-6-deoxy-L-mannose(2-) + H+ + NADPH <-> dTDP-L-rhamnose + NADP+  (cytosol)
   Genes: 411901.7.peg.2586 or 411901.7.peg.733

26. UDP-3-O-acetylglucosamine deacetylase (UHGADA), EC 3.5.1.108
   H2O + UDP-3-O-(3-hydroxytetradecanoyl)-N-acetylglucosamine -> Acetate + UDP-3-O-(3-hydroxytetradecanoyl)-D-glucosamine  (cytosol)

27. UDP-3-O-(3-hydroxymyristoyl)glucosamine acyltransferase (U23GAAT), EC 2.3.1.191
   (R)-3-Hydroxytetradecanoyl-[acyl-carrier protein] + UDP-3-O-(3-hydroxytetradecanoyl)-D-glucosamine -> acyl carrier protein + H+ + UDP-2,3-bis(3-hydroxytetradecanoyl)glucosamine  (cytosol)
   Genes: 411901.7.peg.1687

28. Lipid A disaccaride synthase (LPADSS), EC 2.4.1.182
   2,3-Bis(3-hydroxytetradecanoyl)-beta-D-glucosaminyl 1-phosphate + UDP-2,3-bis(3-hydroxytetradecanoyl)glucosamine -> H+ + Lipid A Disaccharide + UDP  (cytosol)
   Genes: 411901.7.peg.1584

29. Tetraacyldisaccharide 4kinase (TDSK), EC 2.7.1.130
   ATP + Lipid A Disaccharide -> ADP + H+ + 2,3,23-Tetrakis(beta-hydroxymyristoyl)-D-glucosaminyl-1,6-beta-D-glucosamine 1,4-bisphosphate  (cytosol)
   Genes: 411901.7.peg.3520

30. UDP-sugar hydrolase (USHD), EC 3.6.1.45
   H2O + UDP-2,3-bis(3-hydroxytetradecanoyl)glucosamine -> 2 H+ + 2,3-Bis(3-hydroxytetradecanoyl)-beta-D-glucosaminyl 1-phosphate + UMP  (cytosol)
   Genes: 411901.7.peg.3052

Genes: 411901.7.peg.170, 411901.7.peg.2853, 411901.7.peg.642, 411901.7.peg.2612, 411901.7.peg.1788, 411901.7.peg.1584, 411901.7.peg.2586, 411901.7.peg.733, 411901.7.peg.3520, 411901.7.peg.1687, 411901.7.peg.3052